AGORA2 Lactobacillus buchneri ATCC 11577: Pyrimidine synthesis
Organism: Lactobacillus buchneri ATCC 11577
23 reactions and 16 genes.
Reactions are grouped by the subsystem they have in other AGORA2 strains.

- 2 ATP + L-glutamine + H2O + Bicarbonate → 2 ADP + Carbamoyl phosphate + L-glutamate + 2 H+ + phosphate in the cytoplasm. Carbamoyl-Phosphate Synthase (Glutamine-Hydrolysing) (EC 6.3.5.5), encoded by 525318.3.2126_4.peg or 525318.3.2127_1.peg or 525318.3.7_1.peg or 525318.3.8_4.peg.
- L-aspartate + Carbamoyl phosphate → N-Carbamoyl-L-aspartate + H+ + phosphate in the cytoplasm. aspartate carbamoyltransferase (EC 2.1.3.2), encoded by 525318.3.9_5.peg.
- (S)-dihydroorotate + H2O ⇌ N-Carbamoyl-L-aspartate + H+ in the cytoplasm. Dihydroorotase (EC 3.5.2.3), encoded by 525318.3.10_6.peg.
- ATP + L-glutamine + H2O + UTP → ADP + CTP + L-glutamate + 2 H+ + phosphate in the cytoplasm. CTP Synthase (Glutamine) (EC 6.3.4.2), encoded by 525318.3.2661_19.peg.
- (S)-dihydroorotate + Fumarate → Orotate + Succinate in the cytoplasm. Fumarate dependent DHORD (EC 1.3.98.1), encoded by 525318.3.148_9.peg.
- Orotate + 5-Phospho-alpha-D-ribose 1-diphosphate → Orotidine 5-phosphate + Diphosphate in the cytoplasm. Orotidine-5-phosphate pyrophosphate phosphoribosyltransferase (EC 2.4.2.10), encoded by 525318.3.147_13.peg.
- H+ + Orotidine 5-phosphate → CO2 + UMP in the cytoplasm. Orotidine-5-Phosphate Decarboxylase (EC 4.1.1.23), encoded by 525318.3.146_14.peg.
- (S)-dihydroorotate + O2 → Hydrogen peroxide + Orotate in the cytoplasm. (S)-Dihydroorotateoxygen oxidoreductase (EC 1.3.3.1), encoded by 525318.3.peg.148.
- ATP + Uridine → ADP + H+ + UMP in the cytoplasm. Uridine Kinase (ATP:Uridine) (EC 2.7.1.213, 2.7.1.48), encoded by 525318.3.peg.2269.
- Cytidine + dCTP → CMP + dCDP + H+ in the cytoplasm. cytidine kinase (dCTP:Cytidine) (EC 2.7.1.48), encoded by 525318.3.peg.2269.
- Cytidine + dUTP → CMP + dUDP + H+ in the cytoplasm. cytidine kinase (dUTP:Cytidine) (EC 2.7.1.48), encoded by 525318.3.peg.2269.
- Cytidine + dATP → CMP + dADP + H+ in the cytoplasm. cytidine kinase (dATP:Cytidine) (EC 2.7.1.48), encoded by 525318.3.peg.2269.
- Cytidine + dGTP → CMP + dGDP + H+ in the cytoplasm. cytidine kinase (dGTP:Cytidine) (EC 2.7.1.48), encoded by 525318.3.peg.2269.
- Cytidine + dTTP → CMP + dTDP + H+ in the cytoplasm. cytidine kinase (dTTP:Cytidine) (EC 2.7.1.48), encoded by 525318.3.peg.2269.
- GTP + Uridine → GDP + H+ + UMP in the cytoplasm. uridine kinase (GTP:Uridine) (EC 2.7.1.48), encoded by 525318.3.peg.2269.
- ITP(3-) + Uridine → H+ + IDP(3-) + UMP in the cytoplasm. uridine kinase (ITP:Uridine) (EC 2.7.1.48), encoded by 525318.3.peg.2269.
- Uridine + UTP → H+ + UDP + UMP in the cytoplasm. uridine kinase (UTP:Uridine) (EC 2.7.1.48), encoded by 525318.3.peg.2269.
- dCTP + Uridine → dCDP + H+ + UMP in the cytoplasm. uridine kinase (dCTP:Uridine) (EC 2.7.1.48), encoded by 525318.3.peg.2269.
- dUTP + Uridine → dUDP + H+ + UMP in the cytoplasm. uridine kinase (dUTP:Uridine) (EC 2.7.1.48), encoded by 525318.3.peg.2269.
- dATP + Uridine → dADP + H+ + UMP in the cytoplasm. uridine kinase (dATP:Uridine) (EC 2.7.1.48), encoded by 525318.3.peg.2269.
- dGTP + Uridine → dGDP + H+ + UMP in the cytoplasm. uridine kinase (dGTP:Uridine) (EC 2.7.1.48), encoded by 525318.3.peg.2269.
- dTTP + Uridine → dTDP + H+ + UMP in the cytoplasm. uridine kinase (dTTP:Uridine) (EC 2.7.1.48), encoded by 525318.3.peg.2269.
- alpha-D-Ribose 5-phosphate + uracil ⇌ H2O + Pseudouridine 5-phosphate in the cytoplasm. yUMP synthetase (EC 4.2.1.70), encoded by (525318.3.peg.1336 and 525318.3.peg.1959) or (525318.3.peg.2074 and 525318.3.peg.2124).